Sulfur metabolism in Roseobacter litoralis (strain ATCC 49566 / DSM 6996 / JCM 21268 / NBRC 15278 / OCh 149)
Subsystem of Path2Models BMID000000141120, a genome-scale metabolic model of Roseobacter litoralis (strain ATCC 49566 / DSM 6996 / JCM 21268 / NBRC 15278 / OCh 149). It holds 15 reactions and 19 genes.
The model assigns no subsystems; reactions are grouped by the KEGG pathway of their KEGG reaction, so a group may be only a fragment of its pathway. Arrows are two-way because the pipeline did not curate directions.

1. O3-acetyl-L-serine:hydrogen-sulfide 2-amino-2-carboxyethyltransferase (MNXR30965_i), EC 2.5.1.47, 2.5.1.49, 2.5.1.65, 4.2.99.8
   acetate + L-cysteine zwitterion <=> O-acetyl-L-serine zwitterion + hydrogen sulfide  (intracellular)
   Genes: RLO149_c007760 or RLO149_c014990 or RLO149_c022260 or MetaCyc_GJEH_2210_MONOMER or MetaCyc_GJEH_1487_MONOMER
   KEGG R00897

2. acetyl-CoA:L-serine O-acetyltransferase (MNXR4808_i), EC 2.3.1.30
   CoA + O-acetyl-L-serine zwitterion <=> acetyl-CoA(4-) + L-serine  (intracellular)
   Genes: RLO149_c014170 or MetaCyc_GJEH_1406_MONOMER
   KEGG R00586

3. O4-succinyl-L-homoserine:hydrogen sulfide S-(3-amino-3-carboxypropyl)transferase (MNXR32404_i), EC 2.5.1.-, 2.5.1.48, 4.2.99.9
   O-succinyl-L-homoserinate(1-) + hydrogen sulfide <=> homocysteine zwitterion + succinate(2-)  (intracellular)
   Genes: RLO149_c010350 or MetaCyc_GJEH_1029_MONOMER
   KEGG R01288

4. hydrogen-sulfide:NADP+ oxidoreductase (MNXR32737_i), EC 1.8.1.2, 1.8.2.2
   3 H2O + 3 NADP(+) + hydrogen sulfide <=> 3 H(+) + 3 NADPH + HSO(3)(-)  (intracellular)
   Genes: RLO149_c014620 or MetaCyc_GJEH_1451_MONOMER
   KEGG R00858

5. adenosine 3',5'-bisphosphate,sulfite:oxidized-thioredoxin oxidoreductase (3'-phosphoadenosine-5'-phosphosulfate -forming) (MNXR4102_i), EC 1.8.4.8
   H(+) + thioredoxin disulfide + adenosine 3',5'-bisphosphate + HSO(3)(-) <=> thioredoxin + 3'-phosphoadenosine-5'-phosphosulfate  (intracellular)
   Genes: RLO149_c014610 or MetaCyc_GJEH_1451_MONOMER or MetaCyc_GJEH_1450_MONOMER
   KEGG R02021

6. 3'-Phospho-5'-adenylyl sulfate 3'-phosphohydrolase (MNXR966_i), EC 3.1.3.7
   H2O + 3'-phosphoadenosine-5'-phosphosulfate <=> adenosine 5'-phosphosulfate + phosphate  (intracellular)
   Genes: RLO149_c042210
   KEGG R00508

7. ATP:sulfate adenylyltransferase (MNXR4764_i), EC 2.7.7.4
   H(+) + ATP + sulfate <=> diphosphate(3-) + adenosine 5'-phosphosulfate  (intracellular)
   Genes: RLO149_p630220 or MetaCyc_GJEH_4627_MONOMER
   KEGG R00529

8. ATP:adenylylsulfate 3'-phosphotransferase (MNXR513_i), EC 2.7.1.25
   H(+) + 3'-phosphoadenosine-5'-phosphosulfate + ADP <=> adenosine 5'-phosphosulfate + ATP  (intracellular)
   Genes: RLO149_c042210 or MetaCyc_GJEH_4627_MONOMER
   KEGG R00509

9. ADP:sulfate adenylyltransferase (MNXR4859_i), EC 2.7.7.5
   H(+) + sulfate + ADP <=> adenosine 5'-phosphosulfate + phosphate  (intracellular)
   Genes: RLO149_p630220
   KEGG R00530

10. Adenylylsulfate sulfohydrolase (MNXR5457_i), EC 3.6.2.1
   H2O + adenosine 5'-phosphosulfate <=> 2 H(+) + AMP + sulfate  (intracellular)
   Genes: RLO149_p630220
   KEGG R00531

11. Sulfite:oxygen oxidoreductase (MNXR5501_i), EC 1.8.3.1
   H2O + dioxygen + HSO(3)(-) <=> H(+) + hydrogen peroxide + sulfate  (intracellular)
   Genes: MetaCyc_GJEH_3166_MONOMER
   KEGG R00533

12. Hydrogen-sulfide:ferredoxin oxidoreductase (MNXR56739_i), EC 1.8.7.1
   8 H(+) + 3 reduced ferredoxin + HSO(3)(-) <=> 3 oxidized ferredoxin + 3 H2O + hydrogen sulfide  (intracellular)
   Genes: RLO149_c014620 or MetaCyc_GJEH_1451_MONOMER
   KEGG R00859

13. hydrogen-sulfide:acceptor oxidoreductase (MNXR56720_i), EC 1.8.99.1
   3 H2O + hydrogen sulfide + an oxidized electron acceptor <=> 6 H(+) + AH2 + HSO(3)(-)  (intracellular)
   Genes: RLO149_c014620 or MetaCyc_GJEH_1451_MONOMER
   KEGG R00861

14. alkanesulfonate, reduced-FMN:oxygen oxidoreductase (MNXR60372_i), EC 1.14.14.5
   2 H(+) + H2O + aldehyde + flavin mononucleotide + HSO(3)(-) <=> FMNH2 + dioxygen + an alkanesulfonate  (intracellular)
   Genes: MetaCyc_GJEH_2168_MONOMER
   KEGG R07210

15. Succinyl-CoA:L-homoserine O-succinyltransferase (MNXR3051_i), EC 2.3.1.46
   CoA + O-succinyl-L-homoserinate(1-) <=> L-homoserine zwitterion + succinyl-CoA(5-)  (intracellular)
   Genes: RLO149_c016560
   KEGG R01777

Genes: RLO149_p630220, MetaCyc_GJEH_4627_MONOMER, RLO149_c010350, MetaCyc_GJEH_1029_MONOMER, RLO149_c007760, RLO149_c014990, RLO149_c022260, MetaCyc_GJEH_2210_MONOMER, MetaCyc_GJEH_1487_MONOMER, RLO149_c014170, MetaCyc_GJEH_1406_MONOMER, RLO149_c016560, RLO149_c042210, RLO149_c014610, MetaCyc_GJEH_1451_MONOMER, MetaCyc_GJEH_1450_MONOMER, RLO149_c014620, MetaCyc_GJEH_2168_MONOMER, MetaCyc_GJEH_3166_MONOMER